Vitamin B6 metabolism in Xanthomonas oryzae pv. oryzae (strain MAFF 311018)
Subsystem of Path2Models BMID000000141313, a genome-scale metabolic model of Xanthomonas oryzae pv. oryzae (strain MAFF 311018). It holds 18 reactions and 13 genes.
The model assigns no subsystems; reactions are grouped by the KEGG pathway of their KEGG reaction, so a group may be only a fragment of its pathway. Arrows are two-way because the pipeline did not curate directions.

reaction | equation | compartment | EC | gene rule | PMID
Pyridoxamine-5'-phosphate:oxygen oxidoreductase (deaminating) | H2O + pyridoxamine 5'-phosphate(1-) + dioxygen <-> NH4(+) + pyridoxal 5'-phosphate + hydrogen peroxide | intracellular | 1.4.3.5 | XOO_1145 or MetaCyc_GIX9_1169_MONOMER | -
Pyridoxamine:oxygen oxidoreductase (deaminating) | H2O + dioxygen + pyridoxaminium(1+) <-> NH4(+) + hydrogen peroxide + pyridoxal | intracellular | 1.4.3.5 | XOO_1145 | -
ATP:pyridoxal 5'-phosphotransferase | H(+) + pyridoxal 5'-phosphate + ADP <-> ATP + pyridoxal | intracellular | 2.7.1.35 | XOO_1915 or MetaCyc_GIX9_1941_MONOMER | -
Pyridoxine:oxygen oxidoreductase (deaminating) | dioxygen + pyridoxine <-> hydrogen peroxide + pyridoxal | intracellular | 1.1.3.12, 1.4.3.5 | XOO_1145 | -
Pyridoxine:NADP+ 4-oxidoreductase | H(+) + pyridoxal + NADPH <-> pyridoxine + NADP(+) | intracellular | 1.1.1.65 | XOO_1145 | -
ATP:pyridoxine 5'-phosphotransferase | H(+) + pyridoxine 5'-phosphate(2-) + ADP <-> ATP + pyridoxine | intracellular | 2.7.1.-, 2.7.1.35 | XOO_1915 or MetaCyc_GIX9_1941_MONOMER | -
pyridoxine-5'-phosphate phosphohydrolase | H2O + pyridoxine 5'-phosphate(2-) <-> pyridoxine + phosphate | intracellular | 3.1.3.74 | XOO_1915 | -
pyridoxal-5'-phosphate phosphohydrolase | pyridoxal + phosphate <-> pyridoxal 5'-phosphate + H2O | intracellular | 3.1.3.74 | XOO_1915 | -
Pyridoxine 5-phosphate:oxygen oxidoreductase | dioxygen + pyridoxine 5'-phosphate(2-) <-> pyridoxal 5'-phosphate + hydrogen peroxide | intracellular | 1.4.3.5 | XOO_1145 or MetaCyc_GIX9_1169_MONOMER | -
ATP:pyridoxal 5'-phosphotransferase | H(+) + pyridoxamine 5'-phosphate(1-) + ADP <-> ATP + pyridoxaminium(1+) | intracellular | 2.7.1.35 | XOO_1915 or MetaCyc_GIX9_1941_MONOMER | -
pyridoxamine-5'-phosphate phosphohydrolase | H2O + pyridoxamine 5'-phosphate(1-) <-> pyridoxaminium(1+) + phosphate | intracellular | 3.1.3.74 | XOO_1915 | -
pyridoxine 5'-phosphate synthase | H(+) + 2 H2O + pyridoxine 5'-phosphate(2-) + phosphate <-> 3-ammonio-2-oxopropyl phosphate(1-) + 1-deoxy-D-xylulose 5-phosphate(2-) | intracellular | 2.6.99.2 | XOO_0012 or MetaCyc_GIX9_12_MONOMER | -
R07406 | 2 H(+) + (2S)-2-amino-3-oxo-4-(phosphonatooxy)butanoate <-> 3-ammonio-2-oxopropyl phosphate(1-) + CO(2) | intracellular | 1.1.1.262 | - | -
O-Phospho-4-hydroxy-L-threonine phospho-lyase (adding water) | H2O + 4-(phosphonooxy)-L-threonine <-> 4-hydroxy-L-threonine + phosphate | intracellular | 4.2.3.1 | XOO_2111 | -
NAD-dependent threonine 4-phosphate dehydrogenase | 2 H(+) + NADH(2-) + (2S)-2-amino-3-oxo-4-(phosphonatooxy)butanoate <-> 4-(phosphonooxy)-L-threonine + NAD(+) | intracellular | 1.1.1.262 | XOO_3537 or MetaCyc_GIX9_3594_MONOMER | -
4-phospho-D-erythronate:NAD+ 2-oxidoreductase | H(+) + NADH(2-) + (R)-3-hydroxy-2-oxo-4-(phosphonatoooxy)butanoate <-> 4-O-phosphonato-D-erythronate(3-) + NAD(+) | intracellular | 1.1.1.290 | MetaCyc_GIX9_2040_MONOMER | -
D-erythrose 4-phosphate:NAD+ oxidoreductase | H2O + D-erythrose 4-phosphate(2-) + NAD(+) <-> 2 H(+) + NADH(2-) + 4-O-phosphonato-D-erythronate(3-) | intracellular | 1.2.1.72 | MetaCyc_GIX9_1121_MONOMER | -
O-Phospho-4-hydroxy-L-threonine:2-oxoglutarate aminotransferase | 2-oxoglutarate + 4-(phosphonooxy)-L-threonine <-> (R)-3-hydroxy-2-oxo-4-(phosphonatoooxy)butanoate + L-glutamate | intracellular | 2.6.1.52 | XOO_2268 or MetaCyc_GIX9_2303_MONOMER | -